Peptidoglycan biosynthesis in Lactiplantibacillus plantarum
Subsystem of Lactobacillus plantarum strain 80 (Tjmoutinho/Lactobacillus), a genome-scale metabolic model of Lactiplantibacillus plantarum. It holds 7 reactions and 5 genes.
The model file names no subsystems; reactions are grouped by the subsystem or pathway that their identifiers have in BiGG, VMH, KEGG or MetaCyc, so a group may be only a fragment of its pathway.

- ATP + L-Lysine + UDP-N-acetylmuramoyl-L-alanyl-D-glutamate <=> ADP + Phosphate + H+ + UDP-N-acetylmuramoyl-L-alanyl-D-glutamyl-L-lysine in the cytosol. UDP-N-acetylmuramoyl-L-alanyl-D-glutamate:L-lysine gamma-ligase (ADP-forming) (EC 6.3.2.7), encoded by 1590_._157_._peg_._1315.
- H2O + Bactoprenyl diphosphate => Phosphate + 2 H+ + Undecaprenylphosphate in the cytosol. Undecaprenyl-diphosphate phosphohydrolase (EC 3.6.1.27), encoded by 1590_._157_._peg_._3019.
- Undecaprenylphosphate + UDPMurAc(oyl-L-Ala-D-gamma-Glu-L-Lys-D-Ala-D-Ala) <=> UMP + MurAc(oyl-L-Ala-D-gamma-Glu-L-Lys-D-Ala-D-Ala)-diphospho- undecaprenol in the cytosol. UDPMurAc(oyl-L-Ala-D-gamma-Glu-L-Lys-D-Ala-D-Ala):undecaprenyl-phosphate phospho-N-acetylmuramoyl-pentapeptide-transferase (EC 2.7.8.13), encoded by 1590_._157_._peg_._1029.
- Undecaprenylphosphate + UDP-N-acetylmuramoyl-L-alanyl-D-glutamyl-6-carboxy-L-lysyl-D-alanyl- D-alanine <=> UMP + Undecaprenyl-diphospho-N-acetylmuramoyl-L-alanyl-D-glutamyl-meso-2-6-diaminopimeloyl-D-alanyl-D-alanine in the cytosol. UDP-N-acetylmuramoyl-L-alanyl-gamma-D-glutamyl-meso-2,6-diaminopimeloyl-D-alanyl-D-alanine:undecaprenyl-phosphate phospho-N-acetylmuramoyl-pentapeptide-transferase (EC 2.7.8.13), encoded by 1590_._157_._peg_._1029.
- UDP-N-acetylglucosamine + Undecaprenyl-diphospho-N-acetylmuramoyl-L-alanyl-D-glutamyl-meso-2-6-diaminopimeloyl-D-alanyl-D-alanine <=> UDP + Undecaprenyl-diphospho-N-acetylmuramoyl--N-acetylglucosamine-L-ala-D-glu-meso-2-6-diaminopimeloyl-D-ala-D-ala in the cytosol. UDP-N-acetyl-D-glucosamine:undecaprenyl-diphospho-N-acetylmuramoyl-L-alanyl-gamma-D-glutamyl-meso-2,6-diaminopimeloyl-D-alanyl-D-alanine 4-beta-N-acetylglucosaminlytransferase (EC 2.4.1.227), encoded by 1590_._157_._peg_._1026.
- UDP-N-acetylglucosamine + MurAc(oyl-L-Ala-D-gamma-Glu-L-Lys-D-Ala-D-Ala)-diphospho- undecaprenol <=> UDP + Undecaprenyl-diphospho-N-acetylmuramoyl-(N-acetylglucosamine)-L-alanyl-gamma-D-glutamyl-L-lysyl-D-alanyl-D-alanine in the cytosol. UDP-N-acetyl-D-glucosamine:N-acetyl-alpha-D-muramyl(oyl-L-Ala-gamma-D-Glu-L-Lys-D-Ala-D-Ala)-diphosphoundecaprenol 4-beta-N-acetylglucosaminlytransferase (EC 2.4.1.227), encoded by 1590_._157_._peg_._1026.
- ATP + NH3 + Undecaprenyl-diphospho-N-acetylmuramoyl-(N-acetylglucosamine)-L-alanyl-gamma-D-glutamyl-L-lysyl-D-alanyl-D-alanine => ADP + Phosphate + H+ + Undecaprenyl-diphospho-N-acetylmuramoyl-(N-acetylglucosamine)-L-alanyl-D-isoglutaminyl-L-lysyl-D-alanyl-D-alanine in the cytosol. Undecaprenyl-diphospho-N-acetylmuramoyl-(N-acetylglucosamine)-L-alanyl-gamma-D-glutamyl-L-lysyl-D-alanyl-D-alanine:ammonia ligase (ADP-forming) (EC 6.3.5.-), encoded by 1590_._157_._peg_._1305.